One subsystem of EMBL GEMs Veillonella seminalis ACS 216 V Col6b, a genome-scale metabolic model of Veillonella seminalis ACS 216 V Col6b: 73 reactions and 22 genes.
The model file names no subsystems; reactions are grouped by the subsystem or pathway that their identifiers have in BiGG, VMH, KEGG or MetaCyc, so a group may be only a fragment of its pathway.

reaction | equation | compartment | EC | gene rule | PMID
3-deoxy -D-manno-octulosonic -acid 8-phosphate synthase | D-Arabinose 5-phosphate + H2O + Phosphoenolpyruvate -> 3-Deoxy-D-manno-octulosonate 8-phosphate + Phosphate | cytosol | 2.5.1.55 | kdsA [WP_006556420_1] | -
3-deoxy-manno-octulosonate-8-phosphatase | H2O + 3-Deoxy-D-manno-octulosonate 8-phosphate -> 3-Deoxy-D-manno-2-octulosonate + Phosphate | cytosol | 3.1.3.45 | EO126_RS05850 [WP_006556422_1] | -
3-deoxy-manno-octulosonate cytidylyltransferase | CTP + 3-Deoxy-D-manno-2-octulosonate -> CMP-3-deoxy-D-manno-octulosonate + Diphosphate | cytosol | 2.7.7.38 | kdsB [WP_006556419_1] | -
3-deoxy-D-manno-octulosonic acid transferase | CMP-3-deoxy-D-manno-octulosonate + 2,3,2'3'-Tetrakis(beta-hydroxymyristoyl)-D-glucosaminyl-1,6-beta-D-glucosamine 1,4'-bisphosphate -> CMP + H+ + KDO-lipid IV(A) | cytosol | 2.4.99.12 | WP_006556417.1 | -
3-deoxy-D-manno-octulosonic acid transferase | CMP-3-deoxy-D-manno-octulosonate + KDO-lipid IV(A) -> CMP + H+ + KDO(2)-lipid IV(A) | cytosol | 2.4.99.13 | WP_006556417.1 | -
Endotoxin Synthesis (lauroyl transferase) | Dodecanoyl-ACP (n-C12:0ACP) + KDO(2)-lipid IV(A) -> Acyl carrier protein + KDO(2)-lipid IV(A) with laurate | cytosol | 2.3.1.241 | EO126_RS05845 [WP_006556423_1] | -
UDP-N-acetylglucosamine acyltransferase | (R)-3-Hydroxytetradecanoyl-[acyl-carrier protein] + UDP-N-acetyl-D-glucosamine <-> Acyl carrier protein + UDP-3-O-(3-hydroxytetradecanoyl)-N-acetylglucosamine | cytosol | 2.3.1.129 | WP_006556413.1 | -
UDP-2-N-acetylglucose-2,3-diamine acyltransferase | (R)-3-Hydroxytetradecanoyl-[acyl-carrier protein] + UDP-2-N-acetylglucose-2,3-diamine <-> Acyl carrier protein + H+ + UDP-3-N-(3-hydroxytetradecanoyl)-2-N-acetylglucosediamine | cytosol | - | WP_006556413.1 | -
UDP-3-N-2-N-acetylglucosediamine deacetylase | H2O + UDP-3-N-(3-hydroxytetradecanoyl)-2-N-acetylglucosediamine -> Acetate + UDP-3-N-(3-hydroxytetradecanoyl)-glucose-2,3-diamine | cytosol | - | - | -
UDP-3-N-(3-hydroxymyristoyl)glucosediamine 2-N-acyltransferase | (R)-3-Hydroxytetradecanoyl-[acyl-carrier protein] + UDP-3-N-(3-hydroxytetradecanoyl)-glucose-2,3-diamine -> Acyl carrier protein + H+ + UDP-2,3-bis(3-hydroxytetradecanoyl)glucosediamine | cytosol | - | lpxD [WP_006556409_1] | -
Lipid A disaccaride synthase (glucosediaminyl) | 2,3-Bis(3-hydroxytetradecanoyl)-beta-D-glucosediamine 1-phosphate + UDP-2,3-bis(3-hydroxytetradecanoyl)glucosediamine -> H+ + UDP + Lipid A Disaccharide (glucosediaminyl) | cytosol | - | lpxB [WP_006556415_1] | -
Tetraacyldisaccharide 4'kinase (glucosediaminyl) | ATP + Lipid A Disaccharide (glucosediaminyl) -> ADP + H+ + 2,3,2'3'-Tetrakis(beta-hydroxymyristoyl)-D-glucosaminyl-1,6-beta-D-glucosediaminyl 1,4'-bisphosphate | cytosol | - | lpxK [WP_006556418_1] | -
3-deoxy-D-manno-octulosonic acid transferase (glucosediaminyl) | CMP-3-deoxy-D-manno-octulosonate + 2,3,2'3'-Tetrakis(beta-hydroxymyristoyl)-D-glucosaminyl-1,6-beta-D-glucosediaminyl 1,4'-bisphosphate -> CMP + H+ + KDO-lipid IV(A) (glucosediaminyl) | cytosol | - | WP_006556417.1 | -
3-deoxy-D-manno-octulosonic acid transferase (glucosediaminyl) | CMP-3-deoxy-D-manno-octulosonate + KDO-lipid IV(A) (glucosediaminyl) -> CMP + H+ + KDO(2)-lipid IV(A) (glucosediaminyl) | cytosol | - | WP_006556417.1 | -
Endotoxin Synthesis (lauroyl transferase) (glucosediaminyl) | Dodecanoyl-ACP (n-C12:0ACP) + KDO(2)-lipid IV(A) (glucosediaminyl) -> Acyl carrier protein + KDO(2)-lipid IV(A) with laurate (glucosediaminyl) | cytosol | - | EO126_RS05845 [WP_006556423_1] | -
Endotoxin Synthesis (myristoyl transferase) (glucosediaminyl) | Myristoyl-ACP (n-C14:0ACP) + KDO(2)-lipid IV(A) with laurate (glucosediaminyl) -> Acyl carrier protein + KDO(2)-lipid (A) (glucosediaminyl) | cytosol | - | - | -
Heptosyltransferase I (LPS core synthesis) (glucosediaminyl) | ADP-L-glycero-D-manno-heptose + KDO(2)-lipid (A) (glucosediaminyl) -> ADP + H+ + Heptosyl-kdo2-lipidA (glucosediaminyl) | cytosol | - | EO126_RS04205 [WP_006556904_1] | -
Heptosyltransferase II (LPS core synthesis) (glucosediaminyl) | ADP-L-glycero-D-manno-heptose + Heptosyl-kdo2-lipidA (glucosediaminyl) -> ADP + H+ + Heptosyl-heptosyl-kdo2-lipidA (glucosediaminyl) | cytosol | - | EO126_RS04210 [WP_006556903_1] | -
Glucosyltransferase (LPS core synthesis) (glucosediamine) (glucosyl-(1->4Hep1)-heptosyl-(1->3)-heptosyl-(1->5)-kdo2-lipidA) | UDPglucose + Heptosyl-heptosyl-kdo2-lipidA (glucosediaminyl) -> H+ + UDP + Glucosyl-heptosyl-heptosyl-kdo2-lipidA (glucosediamine) | cytosol | - | EO126_RS02610 [WP_006555060_1] | -
Heptosyltransferase (LPS core synthesis) (glucosediamine) (heptosyl-(1->3Hep2)-glucosyl-(1->4Hep1)-heptosyl-(1->3)-heptosyl-(1->5)-kdo2-lipidA) | ADP-L-glycero-D-manno-heptose + Glucosyl-heptosyl-heptosyl-kdo2-lipidA (glucosediamine) -> ADP + H+ + Heptosyl-glucosyl-heptosyl-heptosyl-kdo2-lipidA (glucosediamine) | cytosol | - | - | -
Geobacter metallireucens modelified lipid A transport via ABC system (periplasm) | ATP [cytosol] + H2O [cytosol] + Heptosyl-glucosyl-heptosyl-heptosyl-kdo2-lipidA (glucosediamine) [cytosol] -> ADP [cytosol] + H+ [cytosol] + Phosphate [cytosol] + Heptosyl-glucosyl-heptosyl-heptosyl-kdo2-lipidA (glucosediamine) [periplasm] | several | - | WP_006556416.1 | -
4-amino-4-deoxy-L-arabinotransferase (LPS lipid A modification, periplasmic face of membrane)) | Undecaprenyl phosphate-4-amino-4-deoxy-L-arabinose + Heptosyl-glucosyl-heptosyl-heptosyl-kdo2-lipidA (glucosediamine) -> Undecaprenyl phosphate + 4-Amino-4-deoxy-L-arabinose modified core oligosaccharide lipid A (G. metallireducens, variant 2) | periplasm | - | WP_006555335.1 | -
G. metallireducens core lipid A transport via ABC system (periplasm to extracellular) | ATP [cytosol] + H2O [cytosol] + 4-Amino-4-deoxy-L-arabinose modified core oligosaccharide lipid A (G. metallireducens, variant 2) [periplasm] -> ADP [cytosol] + H+ [cytosol] + Phosphate [cytosol] + 4-Amino-4-deoxy-L-arabinose modified core oligosaccharide lipid A (G. metallireducens, variant 2) [extracellular space] | several | - | - | -
Undecaprenyl phosphate transport (cytoplasm to periplasm) | Undecaprenyl phosphate [periplasm] -> Undecaprenyl phosphate [cytosol] | several | - | - | -
UDP-N-2,N-3-di-(3-hydroxyacyl)glucosediamine pyrophosphatase | H2O + UDP-2,3-bis(3-hydroxytetradecanoyl)glucosediamine -> 2 H+ + UMP + 2,3-Bis(3-hydroxytetradecanoyl)-beta-D-glucosediamine 1-phosphate | cytosol | - | - | -
UDP-3-O-acetylglucosamine deacetylase | H2O + UDP-3-O-(3-hydroxytetradecanoyl)-N-acetylglucosamine -> Acetate + UDP-3-O-(3-hydroxytetradecanoyl)-D-glucosamine | cytosol | 3.5.1.108 | lpxC [WP_006556411_1] | -
UDP-3-O-(3-hydroxymyristoyl)glucosamine acyltransferase | (R)-3-Hydroxytetradecanoyl-[acyl-carrier protein] + UDP-3-O-(3-hydroxytetradecanoyl)-D-glucosamine -> Acyl carrier protein + H+ + UDP-2,3-bis(3-hydroxytetradecanoyl)glucosamine | cytosol | 2.3.1.191 | lpxD [WP_006556409_1] | -
Lipid A disaccaride synthase | 2,3-Bis(3-hydroxytetradecanoyl)-beta-D-glucosaminyl 1-phosphate + UDP-2,3-bis(3-hydroxytetradecanoyl)glucosamine -> H+ + Lipid A Disaccharide + UDP | cytosol | 2.4.1.182 | lpxB [WP_006556415_1] | -
Tetraacyldisaccharide 4'kinase | ATP + Lipid A Disaccharide -> ADP + H+ + 2,3,2'3'-Tetrakis(beta-hydroxymyristoyl)-D-glucosaminyl-1,6-beta-D-glucosamine 1,4'-bisphosphate | cytosol | 2.7.1.130 | lpxK [WP_006556418_1] | -
UDP-sugar hydrolase | H2O + UDP-2,3-bis(3-hydroxytetradecanoyl)glucosamine -> 2 H+ + 2,3-Bis(3-hydroxytetradecanoyl)-beta-D-glucosaminyl 1-phosphate + UMP | cytosol | 3.6.1.54 | - | -
Endotoxin Synthesis (myristoyl transferase) | KDO(2)-lipid IV(A) with laurate + Myristoyl-ACP (n-C14:0ACP) -> Acyl carrier protein + KDO(2)-lipid (A) | cytosol | 2.3.1.243 | - | -
Heptosyltransferase I (LPS core synthesis) | ADP-L-glycero-D-manno-heptose + KDO(2)-lipid (A) -> ADP + H+ + Heptosyl-kdo2-lipidA | cytosol | 2.4 | EO126_RS04205 [WP_006556904_1] | -
Heptosyltransferase II (LPS core synthesis) | ADP-L-glycero-D-manno-heptose + Heptosyl-kdo2-lipidA -> ADP + H+ + Heptosyl-heptosyl-kdo2-lipidA | cytosol | 2 | EO126_RS04210 [WP_006556903_1] | -
Glucosyltransferase (LPS core synthesis) (glucosyl-(1->4Hep1)-heptosyl-(1->3)-heptosyl-(1->5)-kdo2-lipidA) | Heptosyl-heptosyl-kdo2-lipidA + UDPglucose -> H+ + UDP + Glucosyl-heptosyl-heptosyl-kdo2-lipidA | cytosol | - | EO126_RS02610 [WP_006555060_1] | -
Heptosyltransferase (LPS core synthesis) (heptosyl-(1->3Hep2)-glucosyl-(1->4Hep1)-heptosyl-(1->3)-heptosyl-(1->5)-kdo2-lipidA) | ADP-L-glycero-D-manno-heptose + Glucosyl-heptosyl-heptosyl-kdo2-lipidA -> ADP + H+ + Heptosyl-glucosyl-heptosyl-heptosyl-kdo2-lipidA | cytosol | - | - | -
Geobacter metallireucens modelified lipid A transport via ABC system (periplasm) | ATP [cytosol] + H2O [cytosol] + Heptosyl-glucosyl-heptosyl-heptosyl-kdo2-lipidA [cytosol] -> ADP [cytosol] + H+ [cytosol] + Phosphate [cytosol] + Heptosyl-glucosyl-heptosyl-heptosyl-kdo2-lipidA [periplasm] | several | - | WP_006556416.1 | -
4-amino-4-deoxy-L-arabinotransferase (LPS lipid A modification, periplasmic face of membrane)) | Undecaprenyl phosphate-4-amino-4-deoxy-L-arabinose + Heptosyl-glucosyl-heptosyl-heptosyl-kdo2-lipidA -> Undecaprenyl phosphate + 4-Amino-4-deoxy-L-arabinose modified core oligosaccharide lipid A (G. metallireducens, variant 1) | periplasm | - | WP_006555335.1 | -
G. metallireducens core lipid A transport via ABC system (periplasm to extracellular) | ATP [cytosol] + H2O [cytosol] + 4-Amino-4-deoxy-L-arabinose modified core oligosaccharide lipid A (G. metallireducens, variant 1) [periplasm] -> ADP [cytosol] + H+ [cytosol] + Phosphate [cytosol] + 4-Amino-4-deoxy-L-arabinose modified core oligosaccharide lipid A (G. metallireducens, variant 1) [extracellular space] | several | - | - | -
LPS heptose kinase I (LPS core synthesis) | ATP + Heptosyl-heptosyl-kdo2-lipidA -> ADP + H+ + Phospho-heptosyl-heptosyl-kdo2-lipidA | cytosol | - | - | -
Heptosyltransferase III (LPS core synthesis) | ADP-L-glycero-D-manno-heptose + Phospho-heptosyl-heptosyl-kdo2-lipidA -> ADP + H+ + Heptosyl-phospho-heptosyl-heptosyl-kdo2-lipidA | cytosol | - | - | -
LPS heptose kinase II (LPS core synthesis) | ATP + Heptosyl-phospho-heptosyl-heptosyl-kdo2-lipidA -> ADP + H+ + Phospho-heptosyl-phospho-heptosyl-heptosyl-kdo2-lipidA | cytosol | - | - | -
3-deoxy-D-manno-octulosonic acid transferase III (LPS core biosynthesis) | CMP-3-deoxy-D-manno-octulosonate + Phospho-heptosyl-phospho-heptosyl-heptosyl-kdo2-lipidA -> CMP + H+ + Kdo-phospho-heptosyl-phospho-heptosyl-heptosyl-kdo2-lipidA | cytosol | - | - | -
Rhamnosyltransferase I (LPS core biosynthesis) | DTDP-L-rhamnose + Kdo-phospho-heptosyl-phospho-heptosyl-heptosyl-kdo2-lipidA -> DTDP + H+ + Inner core oligosaccharide lipid A (E coli) | cytosol | - | - | -
Glucosyltransferase I (LPS core synthesis) | Inner core oligosaccharide lipid A (E coli) + UDPglucose -> Glucosyl-inner core oligosaccharide lipid A + H+ + UDP | cytosol | - | - | -
Galactosyltransferase I (LPS core synthesis) | Glucosyl-inner core oligosaccharide lipid A + UDPglucose -> Galactosyl-glucosyl-inner core oligosaccharide lipid A + H+ + UDP | cytosol | - | - | -
Glucosyltransferase II (LPS core synthesis) | Galactosyl-glucosyl-inner core oligosaccharide lipid A + UDPglucose -> Glucosyl-galactosyl-glucosyl-inner core oligosaccharide lipid A + H+ + UDP | cytosol | - | WP_006555058.1 | -
Glucosyltransferase III (LPS core synthesis) | Glucosyl-galactosyl-glucosyl-inner core oligosaccharide lipid A + UDPglucose -> Glucosyl-glucosyl-galactosyl-glucosyl-inner core oligosaccharide lipid A + H+ + UDP | cytosol | - | WP_006555058.1 | -
Heptosyltransferase IV (LPS core synthesis) | ADP-L-glycero-D-manno-heptose + Glucosyl-glucosyl-galactosyl-glucosyl-inner core oligosaccharide lipid A -> ADP + Core oligosaccharide lipid A + H+ | cytosol | 2.4.1.56 | - | -
Core oligosaccharide lipid A transport via ABC system (periplasm) | ATP [cytosol] + Core oligosaccharide lipid A [cytosol] + H2O [cytosol] -> ADP [cytosol] + H+ [cytosol] + Phosphate [cytosol] + Core oligosaccharide lipid A [periplasm] | several | - | WP_006555372.1 | -
Core oligosaccharide lipid A transport via vector (periplasm to extracellular) | Core oligosaccharide lipid A [periplasm] -> Core oligosaccharide lipid A [extracellular space] | several | - | - | -
O16 anitgen (x4) ligase (periplasm) | Core oligosaccharide lipid A + (O16 antigen)x4 undecaprenyl diphosphate -> H+ + (O16 antigen)x4 core oligosaccharide lipid A + Undecaprenyl diphosphate | periplasm | - | - | -
O16 antigen (x4) core oligosaccharide lipid A transport (periplasm to extracellular) | (O16 antigen)x4 core oligosaccharide lipid A [periplasm] -> (O16 antigen)x4 core oligosaccharide lipid A [extracellular space] | several | - | - | -
Lipid A transport via ABC system (periplasm) | ATP [cytosol] + H2O [cytosol] + KDO(2)-lipid (A) [cytosol] -> ADP [cytosol] + H+ [cytosol] + Phosphate [cytosol] + KDO(2)-lipid (A) [periplasm] | several | - | WP_006555372.1 or WP_006556416.1 | -
Phosphoethanolamine transferase (c-C16:1) | KDO(2)-lipid (A) + Phosphatidylethanolamine (dihexadec-9enoyl, n-C16:1) -> 1,2-Diacyl-sn-glycerol (dihexadec-9-enoyl, n-C16:1) + Phosphoethanolamine KDO(2)-lipid (A) | periplasm | - | EO126_RS06415 [WP_006555971_1] | -
Phosphoethanolamine lipid A transport via vector (periplasm to extracellular) | Phosphoethanolamine KDO(2)-lipid (A) [periplasm] -> Phosphoethanolamine KDO(2)-lipid (A) [extracellular space] | several | - | - | -
Rhamanosyl-N-acetylglucosamyl-undecaprenyl diphosphate O-acetyltransferase (LPS O16 antigen biosynthesis) | Acetyl-CoA + Rhamanosyl-N-acetylglucosamyl-undecaprenyl diphosphate -> O-acetyl-rhamanosyl-N-acetylglucosamyl-undecaprenyl diphosphate + CoA | cytosol | - | - | -
Glucosyltransferase I (LPS O16 antigen biosynthesis) | O-acetyl-rhamanosyl-N-acetylglucosamyl-undecaprenyl diphosphate + UDPglucose -> Glucosyl-O-acetyl-rhamanosyl-N-acetylglucosamyl-undecaprenyl diphosphate + H+ + UDP | cytosol | - | - | -
Galactofuranosyltransferase (LPS O16 antigen biosynthesis) | Glucosyl-O-acetyl-rhamanosyl-N-acetylglucosamyl-undecaprenyl diphosphate + UDP-D-galacto-1,4-furanose -> Galactofuranosyl-glucosyl-O-acetyl-rhamanosyl-N-acetylglucosamyl-undecaprenyl diphosphate + H+ + UDP | cytosol | - | - | -
Glucosyltransferase II (LPS O16 antigen biosynthesis) | Galactofuranosyl-glucosyl-O-acetyl-rhamanosyl-N-acetylglucosamyl-undecaprenyl diphosphate + UDPglucose -> H+ + O16 antigen undecaprenyl diphosphate + UDP | cytosol | - | - | -
O16 antigen (flippase, cytoplasm to periplasm) | O16 antigen undecaprenyl diphosphate [cytosol] -> O16 antigen undecaprenyl diphosphate [periplasm] | several | - | - | -
O16 antigen polymerase (periplasm) | 2 O16 antigen undecaprenyl diphosphate -> H+ + (O16 antigen)x2 undecaprenyl diphosphate + Undecaprenyl diphosphate | periplasm | - | - | -
O16 antigen polymerase (periplasm) | (O16 antigen)x2 undecaprenyl diphosphate + O16 antigen undecaprenyl diphosphate -> H+ + (O16 antigen)x3 undecaprenyl diphosphate + Undecaprenyl diphosphate | periplasm | - | - | -
O16 antigen polymerase (periplasm) | (O16 antigen)x3 undecaprenyl diphosphate + O16 antigen undecaprenyl diphosphate -> H+ + (O16 antigen)x4 undecaprenyl diphosphate + Undecaprenyl diphosphate | periplasm | - | - | -
Sedoheptulose 7-phosphate isomerase | Sedoheptulose 7-phosphate -> D-Glycero-D-manno-heptose 7-phosphate | cytosol | 5.3.1.28 | gmhA [WP_006556908_1] | -
D-glycero-D-manno-heptose 7-phosphate kinase | ATP + D-Glycero-D-manno-heptose 7-phosphate -> ADP + D-Glycero-D-manno-heptose 1,7-bisphosphate + H+ | cytosol | - | WP_006556907.1 | -
D-glycero-D-manno-heptose 1,7-bisphosphate phosphatase | D-Glycero-D-manno-heptose 1,7-bisphosphate + H2O -> D-Glycero-D-manno-heptose 1-phosphate + Phosphate | cytosol | - | EO126_RS04200 [WP_006556905_1] | -
D-glycero-D-manno-hepose 1-phosphate adenyltransferase | ATP + D-Glycero-D-manno-heptose 1-phosphate + H+ -> ADP-D-glycero-D-manno-heptose + Diphosphate | cytosol | 2.7.7.70 | WP_006556907.1 | -
ADP-D-glycero-D-manno-heptose epimerase | ADP-D-glycero-D-manno-heptose -> ADP-L-glycero-D-manno-heptose | cytosol | 5.1.3.20 | rfaD [WP_006556906_1] | -
UDP-N-acetylglucosamine 3-dehydrogenase, NAD-dependent | NAD+ + UDP-N-acetyl-D-glucosamine <-> H+ + NADH + UDP-2-acetamido-2-deoxy-alpha-D-ribo-hexopyranos-3-ulose | cytosol | - | - | -
UDP-2-acetamido-2-deoxy-alpha-D-ribo-hexopyranos-3-ulose 3-aminotransferase | L-Glutamate + UDP-2-acetamido-2-deoxy-alpha-D-ribo-hexopyranos-3-ulose <-> 2-Oxoglutarate + UDP-2-N-acetylglucose-2,3-diamine | cytosol | - | - | -
UDP-4''-ketopentose:UDP-4-amino-4-deoxy-L-arabinose aminotransferase | L-Glutamate + UDP-4-keto-pyranose <-> 2-Oxoglutarate + Uridine 5''-diphospho-{beta}-4-deoxy-4-amino-L-arabinose | cytosol | 2.6.1.87 | - | -
UDP-glucuronate C-4'' decarboxylase | NAD+ + UDP-D-glucuronate -> CO2 + NADH + UDP-4-keto-pyranose | cytosol | 1.1.1.305 | - | -
Transport (cytoplasm to periplasm) | Undecaprenyl phosphate-4-amino-4-deoxy-L-arabinose [cytosol] -> Undecaprenyl phosphate-4-amino-4-deoxy-L-arabinose [periplasm] | several | - | - | -

Genes: rfaD, WP_006555372.1, EO126_RS05845, WP_006555058.1, EO126_RS02610, WP_006556416.1, WP_006556907.1, EO126_RS04200, EO126_RS04205, EO126_RS04210, kdsB, EO126_RS05850, kdsA, WP_006555335.1, lpxB, WP_006556417.1, EO126_RS06415, gmhA, lpxK, lpxD, WP_006556413.1, lpxC

Subsystem: Lipopolysaccharide Biosynthesis / Recycling